AGORA2 Helicobacter pylori Hp P 13b: O-glycan degradation
Organism: Helicobacter pylori Hp P 13b
4 reactions and 1 gene.
Reactions are grouped by the subsystem they have in other AGORA2 strains.

1. GD1b synthase (GD1BS)
   CMP-N-acetyl-beta-neuraminate(2-) + ganglioside GM1 ⇌ CMP + GD1b + H+  (cytoplasm)
   Genes: AYS36_RS05690

2. GD2 synthase (GD2S)
   N-Acetyl-D-galactosaminyl-1,4-beta-N-acetylneuraminyl-2,3-alpha-D- galactosyl-1,4-beta-D-glucosylceramide + CMP-N-acetyl-beta-neuraminate(2-) ⇌ CMP + GD2 + H+  (cytoplasm)
   Genes: AYS36_RS05690

3. GQ1 synthase (GQ1S)
   CMP-N-acetyl-beta-neuraminate(2-) + GT1a ⇌ CMP + GQ1 + H+  (cytoplasm)
   Genes: AYS36_RS05690

4. GT1b synthase (GT1BS)
   CMP-N-acetyl-beta-neuraminate(2-) + N-acetylneuraminosyl-D-galactosyl-N-acetyl-D-galactosaminyl-(N-acetylneuraminosyl)-D-galactosyl-D-glucosylceramide dianion ⇌ CMP + GT1b + H+  (cytoplasm)
   Genes: AYS36_RS05690